Carbon fixation in photosynthetic organisms in Gardnerella vaginalis JCP7672
Subsystem of 1261060.4 (emmamglass/bacterialvaginosis_interactions), a genome-scale metabolic model of Gardnerella vaginalis JCP7672. It holds 3 reactions and 4 genes.
The model file names no subsystems; reactions are grouped by the subsystem or pathway that their identifiers have in BiGG, VMH, KEGG or MetaCyc, so a group may be only a fragment of its pathway.
Identifiers like gvg:HMPREF0421_20576 are KEGG genes, often of other species, which seem to stand in for this genome's matching genes.

reaction | equation | compartment | EC | gene rule | PMID
D-fructose-6-phosphate D-erythrose-4-phosphate-lyase (adding phosphate, acetyl-phosphate-forming) | 6-O-phosphonato-beta-D-fructofuranose + Phosphate -> Acetylphosphate + H2O + D-Erythrose4-phosphate | cytosol | 4.1.2.22 | gvg:HMPREF0421_20576 | -
Sedoheptulose 1,7-Bisphosphate D-Glyceraldehyde-3-Phosphate-Lyase | Glycerone-phosphate + D-Erythrose4-phosphate <-> Sedoheptulose 1,7-bisphosphate | cytosol | 4.1.2.-, 4.1.2.13 | gvh:HMPREF9231_1338 | -
Transketolase, Putative | D-fructose-6-phosphate + Glyceraldehyde3-phosphate <-> D-Xylulose5-phosphate + D-Erythrose4-phosphate | cytosol | 2.2.1.1 | gvh:HMPREF9231_0780 or apv:Apar_0129 | -